One subsystem of iNbom (maureencarey/paradigm), a genome-scale metabolic model of an organism or community that the file does not name: 57 reactions and 6 genes.
The model file names no subsystems; reactions are grouped by the subsystem or pathway that their identifiers have in BiGG, VMH, KEGG or MetaCyc, so a group may be only a fragment of its pathway.

reaction | equation | compartment | EC | gene rule | PMID
Ergosterol reversible transport | Ergosterol [extracellular] -> Ergosterol [cytoplasm] | several | - | - | -
Zymosterol reversible transport | Zymosterol [extracellular] -> Zymosterol [cytoplasm] | several | - | - | -
CAATPS | ATP [cytoplasm] + 2 Calcium [cytoplasm] + H2O [cytoplasm] -> ADP [cytoplasm] + 2 Calcium [extracellular] + H+ [extracellular] + Phosphate [cytoplasm] | several | - | - | -
Aminophospholipid translocase (pe1801829Z12Z), extracellular | ATP [cytoplasm] + H2O [cytoplasm] + Phosphatidylethanolamine (18:0/18:2(9Z,12Z)) [cytoplasm] -> ADP [cytoplasm] + H+ [cytoplasm] + Phosphatidylethanolamine (18:0/18:2(9Z,12Z)) [extracellular] + Phosphate [cytoplasm] | several | - | - | -
Aminophospholipid translocase (pe18111Z1829Z12Z), extracellular | ATP [cytoplasm] + H2O [cytoplasm] + Phosphatidylethanolamine (18:1(11Z)/18:2(9Z,12Z)) [cytoplasm] -> ADP [cytoplasm] + H+ [cytoplasm] + Phosphatidylethanolamine (18:1(11Z)/18:2(9Z,12Z)) [extracellular] + Phosphate [cytoplasm] | several | - | - | -
Aminophospholipid translocase (pe18111Z1835Z9Z12Z), extracellular | ATP [cytoplasm] + H2O [cytoplasm] + Phosphatidylethanolamine (18:1(11Z)/18:3(5Z,9Z,12Z)) [cytoplasm] -> ADP [cytoplasm] + H+ [cytoplasm] + Phosphatidylethanolamine (18:1(11Z)/18:3(5Z,9Z,12Z)) [extracellular] + Phosphate [cytoplasm] | several | - | - | -
Aminophospholipid translocase (pe1819Z1819Z), extracellular | ATP [cytoplasm] + H2O [cytoplasm] + Phosphatidylethanolamine (18:1(9Z)/18:1(9Z)) [cytoplasm] -> ADP [cytoplasm] + H+ [cytoplasm] + Phosphatidylethanolamine (18:1(9Z)/18:1(9Z)) [extracellular] + Phosphate [cytoplasm] | several | - | - | -
Aminophospholipid translocase (pe1819Z1845Z9Z12Z15Z), extracellular | ATP [cytoplasm] + H2O [cytoplasm] + Phosphatidylethanolamine (18:1(9Z)/18:4(5Z,9Z,12Z,15Z)) [cytoplasm] -> ADP [cytoplasm] + H+ [cytoplasm] + Phosphatidylethanolamine (18:1(9Z)/18:4(5Z,9Z,12Z,15Z)) [extracellular] + Phosphate [cytoplasm] | several | - | - | -
Aminophospholipid translocase (pgp18111Z160), extracellular | ATP [cytoplasm] + H2O [cytoplasm] + Phosphatidylglycerophosphate (1-(11Z)-octadecenoyl,2-hexadecanoyl, 18:1(11Z)/16:0) [cytoplasm] -> ADP [cytoplasm] + H+ [cytoplasm] + Phosphatidylglycerophosphate (1-(11Z)-octadecenoyl,2-hexadecanoyl, 18:1(11Z)/16:0) [extracellular] + Phosphate [cytoplasm] | several | - | - | -
Fecosterol reversible transport | Fecosterol [extracellular] -> Fecosterol [cytoplasm] | several | - | - | -
Peptide transport in via proton symport | H+ [extracellular] + Peptide [extracellular] -> H+ [cytoplasm] + Peptide [cytoplasm] | several | - | - | -
Aminophospholipid translocase (pail1819Z160), extracellular | ATP [cytoplasm] + H2O [cytoplasm] + 1-Phosphatidyl-D-myo-inositol (1-(9Z)-octadecenoyl,2-hexadecanoyl, 18:1(9Z)/16:0) [cytoplasm] -> ADP [cytoplasm] + H+ [cytoplasm] + 1-Phosphatidyl-D-myo-inositol (1-(9Z)-octadecenoyl,2-hexadecanoyl, 18:1(9Z)/16:0) [extracellular] + Phosphate [cytoplasm] | several | - | - | -
Aminophospholipid translocase (pe1801819Z), extracellular | ATP [cytoplasm] + H2O [cytoplasm] + Phosphatidylethanolamine (18:0/18:1(9Z)) [cytoplasm] -> ADP [cytoplasm] + H+ [cytoplasm] + Phosphatidylethanolamine (18:0/18:1(9Z)) [extracellular] + Phosphate [cytoplasm] | several | - | - | -
Aminophospholipid translocase (pe1819Z1829Z12Z), extracellular | ATP [cytoplasm] + H2O [cytoplasm] + Phosphatidylethanolamine (18:1(9Z)/18:2(9Z,12Z)) [cytoplasm] -> ADP [cytoplasm] + H+ [cytoplasm] + Phosphatidylethanolamine (18:1(9Z)/18:2(9Z,12Z)) [extracellular] + Phosphate [cytoplasm] | several | - | - | -
Aminophospholipid translocase (pg18111Z160), extracellular | ATP [cytoplasm] + H2O [cytoplasm] + Phosphatidylglycerol (1-(11Z)-octadecenoyl,2-hexadecanoyl, 18:1(11Z)/16:0) [cytoplasm] -> ADP [cytoplasm] + H+ [cytoplasm] + Phosphatidylglycerol (1-(11Z)-octadecenoyl,2-hexadecanoyl, 18:1(11Z)/16:0) [extracellular] + Phosphate [cytoplasm] | several | - | - | -
Aminophospholipid translocase (pg1819Z160), extracellular | ATP [cytoplasm] + H2O [cytoplasm] + Phosphatidylglycerol (1-(9Z)-octadecenoyl,2-hexadecanoyl, 18:1(9Z)/16:0) [cytoplasm] -> ADP [cytoplasm] + H+ [cytoplasm] + Phosphatidylglycerol (1-(9Z)-octadecenoyl,2-hexadecanoyl, 18:1(9Z)/16:0) [extracellular] + Phosphate [cytoplasm] | several | - | - | -
Aminophospholipid translocase (pgp1819Z160), extracellular | ATP [cytoplasm] + H2O [cytoplasm] + Phosphatidylglycerophosphate (1-(9Z)-octadecenoyl,2-hexadecanoyl, 18:1(9Z)/16:0) [cytoplasm] -> ADP [cytoplasm] + H+ [cytoplasm] + Phosphatidylglycerophosphate (1-(9Z)-octadecenoyl,2-hexadecanoyl, 18:1(9Z)/16:0) [extracellular] + Phosphate [cytoplasm] | several | - | - | -
Episterol reversible transport | Episterol [extracellular] -> Episterol [cytoplasm] | several | - | - | -
Aminophospholipid translocase (pe1801835Z9Z12Z), extracellular | ATP [cytoplasm] + H2O [cytoplasm] + Phosphatidylethanolamine (18:0/18:3(5Z,9Z,12Z)) [cytoplasm] -> ADP [cytoplasm] + H+ [cytoplasm] + Phosphatidylethanolamine (18:0/18:3(5Z,9Z,12Z)) [extracellular] + Phosphate [cytoplasm] | several | - | - | -
Aminophospholipid translocase (pe1801845Z9Z12Z15Z), extracellular | ATP [cytoplasm] + H2O [cytoplasm] + Phosphatidylethanolamine (18:0/18:4(5Z,9Z,12Z,15Z)) [cytoplasm] -> ADP [cytoplasm] + H+ [cytoplasm] + Phosphatidylethanolamine (18:0/18:4(5Z,9Z,12Z,15Z)) [extracellular] + Phosphate [cytoplasm] | several | - | - | -
Aminophospholipid translocase (pe18111Z1819Z), extracellular | ATP [cytoplasm] + H2O [cytoplasm] + Phosphatidylethanolamine (18:1(11Z)/18:1(9Z)) [cytoplasm] -> ADP [cytoplasm] + H+ [cytoplasm] + Phosphatidylethanolamine (18:1(11Z)/18:1(9Z)) [extracellular] + Phosphate [cytoplasm] | several | - | - | -
Aminophospholipid translocase (pe18111Z1845Z9Z12Z15Z), extracellular | ATP [cytoplasm] + H2O [cytoplasm] + Phosphatidylethanolamine (18:1(11Z)/18:4(5Z,9Z,12Z,15Z)) [cytoplasm] -> ADP [cytoplasm] + H+ [cytoplasm] + Phosphatidylethanolamine (18:1(11Z)/18:4(5Z,9Z,12Z,15Z)) [extracellular] + Phosphate [cytoplasm] | several | - | - | -
Aminophospholipid translocase (pe1829Z12Z1835Z9Z12Z), extracellular | ATP [cytoplasm] + H2O [cytoplasm] + Phosphatidylethanolamine (18:2(9Z,12Z)/18:3(5Z,9Z,12Z)) [cytoplasm] -> ADP [cytoplasm] + H+ [cytoplasm] + Phosphatidylethanolamine (18:2(9Z,12Z)/18:3(5Z,9Z,12Z)) [extracellular] + Phosphate [cytoplasm] | several | - | - | -
Lanosterol reversible transport | Lanosterol [extracellular] -> Lanosterol [cytoplasm] | several | - | - | -
Aminophospholipid translocase (pail18111Z160), extracellular | ATP [cytoplasm] + H2O [cytoplasm] + 1-Phosphatidyl-D-myo-inositol (1-(11Z)-octadecenoyl,2-hexadecanoyl, 18:1(11Z)/16:0) [cytoplasm] -> ADP [cytoplasm] + H+ [cytoplasm] + 1-Phosphatidyl-D-myo-inositol (1-(11Z)-octadecenoyl,2-hexadecanoyl, 18:1(11Z)/16:0) [extracellular] + Phosphate [cytoplasm] | several | - | - | -
Aminophospholipid translocase (pe1819Z1835Z9Z12Z), extracellular | ATP [cytoplasm] + H2O [cytoplasm] + Phosphatidylethanolamine (18:1(9Z)/18:3(5Z,9Z,12Z)) [cytoplasm] -> ADP [cytoplasm] + H+ [cytoplasm] + Phosphatidylethanolamine (18:1(9Z)/18:3(5Z,9Z,12Z)) [extracellular] + Phosphate [cytoplasm] | several | - | - | -
ATPase  cytosolic | ATP [cytoplasm] + H2O [cytoplasm] -> ADP [cytoplasm] + H+ [extracellular] + Phosphate [cytoplasm] | several | 3.6.3.3, 3.6.3.38, 3.6.3.28, 3.6.3.21, 3.6.3.32, 3.6.3.34, 3.6.3.31, 3.6.3.20, 3.6.3.47, 3.6.3.41, 3.6.4.3, 3.6.4.7, 3.6.3.51, 3.6.4.1, 3.6.4.11, 3.6.3.6, 3.6.3.26, 3.6.3.7, 3.6.3.4, 3.6.3.49, 3.6.4.6, 3.6.4.9, 3.6.3.11, 3.6.1.3, 3.6.3.22, 3.6.3.5, 3.6.3.29, 3.6.3.18, 3.6.3.42, 3.6.3.17, 3.6.3.44, 3.6.3.19, 3.6.3.2, 3.6.3.25, 3.6.3.14, 3.6.4.8, 3.6.3.43, 3.6.3.30, 3.6.3.23, 3.6.3.8, 3.6.3.37, 3.6.3.15, 3.6.3.48, 3.6.3.36, 3.6.3.12, 3.6.4.4, 3.6.3.27, 3.6.3.24, 3.6.3.52, 3.6.3.1, 3.6.4.5, 3.6.3.54, 3.6.3.39, 3.6.1.8, 3.6.4.13, 3.6.3.10, 3.6.3.16, 3.6.1.15, 3.6.1.5, 3.6.4.2, 3.6.3.33, 3.6.3.50, 3.6.3.35, 3.6.4.12, 3.6.3.9, 3.6.3.40, 3.6.4.10, 3.6.3.53, 3.6.3.46 | NBO_20g0014 or NBO_33g0018 or NBO_76g0015 or NBO_376gi002 or NBO_514g0009 or NBO_1084g0001 | -
Sodium proton antiporter  HNA is 11 | H+ [extracellular] + Sodium [cytoplasm] -> H+ [cytoplasm] + Sodium [extracellular] | several | - | - | -
Uptake of Hexadecanoate by the enterocytes | ATP [cytoplasm] + CoA [cytoplasm] + Hexadecanoate (n-C16:0) [extracellular] -> AMP [cytoplasm] + Palmitoyl-CoA (n-C16:0CoA) [cytoplasm] + Diphosphate [cytoplasm] | several | 6.2.1.3 | - | -
Potassium reversible transport  via proton symport | H+ [extracellular] + Potassium [extracellular] -> H+ [cytoplasm] + Potassium [cytoplasm] | several | - | - | -
H2O transport via diffusion | H2O [extracellular] -> H2O [cytoplasm] | several | - | - | -
Active transport | ATP [cytoplasm] + H2O [cytoplasm] + Sulfate [cytoplasm] -> ADP [cytoplasm] + H+ [cytoplasm] + Phosphate [cytoplasm] + Sulfate [extracellular] | several | - | - | -
Heme Transport by ABCg2 | ATP [cytoplasm] + H2O [cytoplasm] + Protoheme C34H30FeN4O4 [cytoplasm] -> ADP [cytoplasm] + H+ [cytoplasm] + Protoheme C34H30FeN4O4 [extracellular] + Phosphate [cytoplasm] | several | - | - | -
Sodium proton antiporter (H:NA is 1.5) | 3 H+ [extracellular] + 2 Sodium [cytoplasm] -> 3 H+ [cytoplasm] + 2 Sodium [extracellular] | several | - | - | -
Uptake of uptake of Hexadecanoate by the enterocytes by the enterocytes | ATP [cytoplasm] + CoA [cytoplasm] + Tetradecanoate (n-C14:0) [extracellular] -> AMP [cytoplasm] + Diphosphate [cytoplasm] + Tetradecanoyl-CoA (n-C14:0CoA) [cytoplasm] | several | - | - | -
Aspartate transport via proton symport (2 H) | L-Aspartate [extracellular] + 2 H+ [extracellular] -> L-Aspartate [cytoplasm] + 2 H+ [cytoplasm] | several | - | - | -
ATP-binding Cassette (ABC) TCDB:3.A.1.208.15 | ATP [cytoplasm] + Reduced glutathione [cytoplasm] + H2O [cytoplasm] -> ADP [cytoplasm] + Reduced glutathione [extracellular] + H+ [cytoplasm] + Phosphate [cytoplasm] | several | - | - | -
L-asparate transport via proton symport (3 H) | L-Aspartate [extracellular] + 3 H+ [extracellular] -> L-Aspartate [cytoplasm] + 3 H+ [cytoplasm] | several | - | - | -
Ferric iron updtake (oxidizing), plasma membrane | 4 Fe2+ [extracellular] + 4 H+ [extracellular] + O2 [extracellular] -> 4 Iron (Fe3+) [cytoplasm] + 2 H2O [extracellular] | several | 1.16.3.1 | - | -
Indole transport via proton symport, reversible | H+ [extracellular] + Indole [extracellular] -> H+ [cytoplasm] + Indole [cytoplasm] | several | - | - | -
Ca ATPase | ATP [cytoplasm] + Calcium [cytoplasm] + H2O [cytoplasm] -> ADP [cytoplasm] + Calcium [extracellular] + H+ [extracellular] + Phosphate [cytoplasm] | several | - | - | -
Transport of LeuLeuTrp, Extracellular | H+ [extracellular] + Leucyl-Leucyl-Tryptophan [extracellular] -> H+ [cytoplasm] + Leucyl-Leucyl-Tryptophan [cytoplasm] | several | - | - | -
Transport of ValLystyr, Extracellular | H+ [extracellular] + Valyl-Lysyl-Tyrosine [extracellular] -> H+ [cytoplasm] + Valyl-Lysyl-Tyrosine [cytoplasm] | several | - | - | -
Oxidized glutathione irreversible uniport | Oxidized glutathione [extracellular] -> Oxidized glutathione [cytoplasm] | several | - | - | -
Transport of LysLysLys, Extracellular | H+ [extracellular] + Lysyl-Lysyl-Lysine [extracellular] -> H+ [cytoplasm] + Lysyl-Lysyl-Lysine [cytoplasm] | several | - | - | -
Glucose transport  uniport | D-Glucose [extracellular] <-> D-Glucose [cytoplasm] | several | - | - | -
L-cysteine/L-asparagine Na-dependent exchange (Asn-L in) | L-Asparagine [extracellular] + L-Cysteine [cytoplasm] + Sodium [extracellular] -> L-Asparagine [cytoplasm] + L-Cysteine [extracellular] + Sodium [cytoplasm] | several | - | - | -
Transport of CysLeuThr, Extracellular | Cystyl-Leucyl-Threonine [extracellular] + H+ [extracellular] -> Cystyl-Leucyl-Threonine [cytoplasm] + H+ [cytoplasm] | several | - | - | -
Major Facilitator(MFS) TCDB:2.A.1.44.1 | L-Asparagine [extracellular] -> L-Asparagine [cytoplasm] | several | - | - | -
Ammonia transport  efflux  cytosol to extracellular | Ammonium [cytoplasm] -> Ammonium [extracellular] | several | - | - | -
Transport of ValLeuPhe, Extracellular | H+ [extracellular] + Valyl-Leucyl-Phenylalanine [extracellular] -> H+ [cytoplasm] + Valyl-Leucyl-Phenylalanine [cytoplasm] | several | - | - | -
Citrate reversible transport via symport | Citrate [extracellular] + H+ [extracellular] <-> Citrate [cytoplasm] + H+ [cytoplasm] | several | - | - | -
L-glutamate secretion via secretory vesicle (ATP driven) | ATP [cytoplasm] + L-Glutamate [cytoplasm] + H2O [cytoplasm] -> ADP [cytoplasm] + L-Glutamate [extracellular] + H+ [cytoplasm] + Phosphate [cytoplasm] | several | 3.6.3.21 | - | -
Transport of IleArgIle, Extracellular | H+ [extracellular] + Isoleucyl-Arginyl-Isoleucine [extracellular] -> H+ [cytoplasm] + Isoleucyl-Arginyl-Isoleucine [cytoplasm] | several | - | - | -
Transport of HisLysIle, Extracellular | H+ [extracellular] + Histidyl-Lysyl-Isoleucine [extracellular] -> H+ [cytoplasm] + Histidyl-Lysyl-Isoleucine [cytoplasm] | several | - | - | -
Transport of IMP | IMP [extracellular] -> IMP [cytoplasm] | several | - | - | -
Transport of LystyrIle, Extracellular | H+ [extracellular] + Lysyl-Tyrosyl-Isoleucine [extracellular] -> H+ [cytoplasm] + Lysyl-Tyrosyl-Isoleucine [cytoplasm] | several | - | - | -

Subsystem: Transport, extracellular